KBase model GCF_000014705.1: genome-scale metabolic model of Shewanella frigidimarina NCIMB 400

The model has 1189 reactions, 1063 metabolites and 816 genes. Metabolites by compartment: cytosol 993, extracellular space 70.
The model file names no subsystems; reactions are grouped by the subsystem or pathway that their identifiers have in BiGG, VMH, KEGG or MetaCyc, so a group may be only a fragment of its pathway.

Subsystems (reactions, genes):
- Reactions with no subsystem: 213, 192
- Glycerophospholipid metabolism: 104, 19
- Exchange and demand reactions: 73, 0
- Purine metabolism: 62, 41
- Pyrimidine metabolism: 60, 44
- Transport: 39, 48
- Arginine and proline metabolism: 26, 20
- Porphyrin and chlorophyll metabolism: 26, 20
- Transport, Inner Membrane: 26, 19
- Valine, leucine and isoleucine degradation: 24, 23
- Glycine, serine and threonine metabolism: 24, 28
- Fatty acid biosynthesis: 21, 19
- Glycolysis / Gluconeogenesis: 19, 30
- Phenylalanine, tyrosine and tryptophan biosynthesis: 19, 18
- Cysteine and methionine metabolism: 18, 16
- Fatty acid elongation: 18, 10
- Ubiquinone and other terpenoid-quinone biosynthesis: 18, 17
- Lipopolysaccharide biosynthesis: 18, 13
- Alanine, aspartate and glutamate metabolism: 17, 21
- Pentose phosphate pathway: 17, 15
- Folate biosynthesis: 15, 13
- Histidine metabolism: 15, 14
- Oxidative Phosphorylation: 14, 33
- Citrate cycle (TCA cycle): 12, 12
- Pantothenate and CoA biosynthesis: 12, 11
- Terpenoid backbone biosynthesis: 12, 8
- Nicotinate and nicotinamide metabolism: 11, 11
- Propanoate metabolism: 11, 10
- Glyoxylate and dicarboxylate metabolism: 11, 15
- Pyruvate metabolism: 11, 14
- Lysine biosynthesis: 10, 7
- Lipopolysaccharide Biosynthesis / Recycling: 10, 0
- Vitamin B6 metabolism: 9, 9
- Riboflavin metabolism: 9, 8
- Valine, leucine and isoleucine biosynthesis: 9, 7
- Inorganic Ion Transport and Metabolism: 8, 11
- Peptidoglycan biosynthesis: 7, 4
- One carbon pool by folate: 7, 5
- Amino sugar and nucleotide sugar metabolism: 7, 6
- Fatty Acid Degradation: 7, 13
- Glutathione metabolism: 6, 13
- Cofactor and Prosthetic Group Biosynthesis: 6, 7
- Starch and sucrose metabolism: 6, 8
- Nitrogen metabolism: 6, 7
- Phenylalanine metabolism: 6, 10
- Streptomycin biosynthesis: 5, 6
- beta-Alanine metabolism: 5, 12
- Thiamine metabolism: 5, 3
- Sulfur metabolism: 4, 5
- Transport, extracellular: 3, 2
- Carbon fixation in photosynthetic organisms: 3, 3
- D-Glutamine and D-glutamate metabolism: 3, 3
- Biotin metabolism: 3, 3
- Synthesis and degradation of ketone bodies: 3, 4
- Glycerolipid metabolism: 3, 8
- Cysteine Metabolism: 2, 3
- Taurine and hypotaurine metabolism: 2, 2
- Transport, Vacuolar: 2, 3
- Inositol phosphate metabolism: 2, 1
- Methane metabolism: 2, 2
- superpathway of chorismate metabolism: 2, 1
- Lysine degradation: 2, 2
- Galactose metabolism: 2, 2
- Citric Acid Cycle: 2, 11
- Lipid A-core biosynthesis (E. coli K-12): 2, 2
- Butanoate metabolism: 2, 10
- Fructose and mannose metabolism: 2, 2
- adenosylcobalamin biosynthesis II (aerobic): 2, 1
- D-Alanine metabolism: 2, 1
- aerobic respiration I (cytochrome c): 2, 13
- Benzoate degradation: 2, 3
- long-chain fatty acid activation: 2, 8
- Biosynthesis of siderophore group nonribosomal peptides: 1, 1
- S-adenosyl-L-methionine cycle I: 1, 1
- superpathway of (Kdo)2-lipid A biosynthesis: 1, 1
- (aminomethyl)phosphonate degradation: 1, 1
- Purine and Pyrimidine Biosynthesis: 1, 1
- Cyanoamino acid metabolism: 1, 1
- Teichoic acid biosynthesis: 1, 1
- superpathway of phospholipid biosynthesis I (bacteria): 1, 3
- Peptidoglycan Metabolism: 1, 1
- Pentose and glucuronate interconversions: 1, 1
- superoxide radicals degradation: 1, 1
- Oxidoreduction of electron transfer metabolites: 1, 4
- rubber biosynthesis: 1, 1
- Lipids: 1, 2
- heterolactic fermentation: 1, 1
- ATP biosynthesis: 1, 6
- superpathway of methylglyoxal degradation: 1, 1
- acetoin degradation: 1, 3
- ophiobolin F biosynthesis: 1, 1
- enterobacterial common antigen biosynthesis: 1, 1
- Quinone Biosynthesis: 1, 1
- Selenocompound metabolism: 1, 1
- pyruvate fermentation to hexanol (engineered): 1, 2
- Methionine and cysteine metabolism: 1, 1
- L-valine degradation I: 1, 1
- Valine, leucine, and isoleucine metabolism: 1, 4
- Carbon fixation pathways in prokaryotes: 1, 11
- superpathway of cytosolic glycolysis (plants), pyruvate dehydrogenase and TCA cycle: 1, 2
- Channel-type facilitator: 1, 3
- Nucleotide Metabolism: 1, 1
- Aminobenzoate degradation: 1, 3
- superpathway of histidine, purine, and pyrimidine biosynthesis: 1, 1
- Transport, Outer Membrane Porin: 1, 5
- Respiration: 1, 1
- superpathway of purine nucleotides de novo biosynthesis II: 1, 1
- pentose phosphate pathway (oxidative branch) I: 1, 1
- Fatty acid activation: 1, 8
- L-lysine biosynthesis I: 1, 0
- Fatty acid synthesis: 1, 0

Biomass reaction GramNegativeBiomass auto biomass: 35.5403 H2O + 40.1102 ATP + 0.00309647 NAD + 0.00309647 NADP + 0.00309647 CoA + 0.00309647 FAD + 0.00309647 Pyridoxal phosphate + 0.00309647 S-Adenosyl-L-methionine + 0.219088 L-Glutamate + 0.00309647 Heme + 0.00309647 Mn2+ + 0.50987 Glycine + 0.00309647 Zn2+ + 0.427934 L-Alanine + 0.135407 GTP + 0.285438 L-Lysine + 0.200831 L-Aspartate + 0.00309647 GSH + 0.00309647 Sulfate + 0.246697 L-Arginine + 0.0841036 CTP + 0.219088 L-Glutamine + 0.179456 L-Serine + 0.00309647 TPP + 0.00309647 Cu2+ + 0.127801 L-Methionine + 0.0908319 UTP + 0.00309647 Ca2+ + 0.0472019 L-Tryptophan + 0.154519 L-Phenylalanine + 0.120677 L-Tyrosine + 0.0761465 L-Cysteine + 0.00309647 Tetrahydrofolate + 0.00309647 Cl- + 0.375389 L-Leucine + 0.0187138 dATP + 0.00309647 Putrescine + 0.0792636 L-Histidine + 0.184355 L-Proline + 0.200831 L-Asparagine + 0.00309647 Co2+ + 0.352233 L-Valine + 0.211073 L-Threonine + 0.00309647 Calomide + 0.00309647 10-Formyltetrahydrofolate + 0.00309647 K+ + 0.00309647 Riboflavin + 0.0133304 dGTP + 0.00309647 Mg + 0.00309647 Spermidine + 0.241799 L-Isoleucine + 0.00309647 5-Methyltetrahydrofolate + 0.0133304 dCTP + 0.0187138 TTP + 0.00309647 Siroheme + 0.0250106 Bactoprenyl diphosphate + 0.00309647 Fe2+ + 0.00309647 fe3 + 0.00309647 ACP + 0.00309647 2-Demethylmenaquinone 8 + 0.0250106 core oligosaccharide lipid A + 0.00309647 Menaquinone 8 + 0.010648 phosphatidylethanolamine dioctadecanoyl + 0.010648 Phosphatidylglycerol dioctadecanoyl + 0.00309647 Ubiquinone-8 + 0.0250106 Peptidoglycan polymer (n subunits) + 0.010648 Diisoheptadecanoylphosphatidylethanolamine + 0.010648 Dianteisoheptadecanoylphosphatidylethanolamine + 0.010648 Diisoheptadecanoylphosphatidylglycerol + 0.010648 Dianteisoheptadecanoylphosphatidylglycerol + 0.010648 Stearoylcardiolipin (B. subtilis) + 0.010648 Isoheptadecanoylcardiolipin (B. subtilis) + 0.010648 Anteisoheptadecanoylcardiolipin (B. subtilis) + Protein biosynthesis + DNA replication + RNA transcription => 40 ADP + 39.9969 Phosphate + 0.484606 PPi + 40 H+ + 0.00309647 Dimethylbenzimidazole + 0.00309647 Cobinamide + Biomass + 0.00309647 apo-ACP + 0.0250106 Peptidoglycan polymer (n-1 subunits)